Cardiolipin Biosynthesis CL(i-12:0/i-17:0/a-25:0/a-13:0) (SMP0052769, PW053677)

Organism: Homo sapiens
Category: Disease

Summary
Cardiolipin (CL) is an important component of the inner mitochondrial membrane where it constitutes about 20% of the total lipid composition. It is essential for the optimal function of numerous enzymes that are involved in mitochondrial energy metabolism. (Wikipedia) Cardiolipin biosynthesis occurs mainly in the mitochondria, but there also exists an alternative synthesis route for CDP-diacylglycerol that takes place in the endoplasmic reticulum. This second route may supplement this pathway. All membrane-localized enzymes are coloured dark green in the image. First, dihydroxyacetone phosphate (or glycerone phosphate) from glycolysis is used by the cytosolic enzyme glycerol-3-phosphate dehydrogenase [NAD(+)] to synthesize sn-glycerol 3-phosphate. Second, the mitochondrial outer membrane enzyme glycerol-3-phosphate acyltransferase esterifies an acyl-group to the sn-1 position of sn-glycerol 3-phosphate to form 1-acyl-sn-glycerol 3-phosphate (lysophosphatidic acid or LPA). Third, the enzyme 1-acyl-sn-glycerol-3-phosphate acyltransferase converts LPA into phosphatidic acid (PA or 1,2-diacyl-sn-glycerol 3-phosphate) by esterifying an acyl-group to the sn-2 position of the glycerol backbone. PA is then transferred to the inner mitochondrial membrane to continue cardiolipin synthesis. Fourth, magnesium-dependent phosphatidate cytidylyltransferase catalyzes the conversion of PA into CDP-diacylglycerol. Fifth, CDP-diacylglycerol--glycerol-3-phosphate 3-phosphatidyltransferase synthesizes phosphatidylglycerophosphate (PGP). Sixth, phosphatidylglycerophosphatase and protein-tyrosine phosphatase dephosphorylates PGP to form phosphatidylglycerol (PG). Last, cardiolipin synthase catalyzes the synthesis of cardiolipin by transferring a phosphatidyl group from a second CDP-diacylglycerol to PG. It requires a divalent metal cation cofactor. Newly synthesized cardiolipins undergo remodeling, a process carried out by the enzyme tafazzin. A mutated tafazzin gene disrupts this post-synthetic remodeling and causes Barth syndrome (BTHS), an X-linked human disease (PMID: 16973164). BTHS patients seem to lack acyl specificity and consequently, many potential cardiolipin species can exist (PMID: 16226238).

Reactions and transport
1. NADH + Dihydroxyacetone phosphate + Hydrogen Ion => NAD + Glycerol 3-phosphate; enzyme: Glycerol-3-phosphate dehydrogenase [NAD(+)], cytoplasmic (GPD1)
2. Isododecanoyl-CoA + Glycerol 3-phosphate => Coenzyme A + LPA(i-12:0/0:0); enzyme: Glycerol-3-phosphate acyltransferase 1, mitochondrial (GPAM)
3. LPA(i-12:0/0:0) + Isoheptadecanoyl-CoA => Coenzyme A + PA(i-12:0/i-17:0); enzyme: 1-acyl-sn-glycerol-3-phosphate acyltransferase epsilon (AGPAT5)
4. Cytidine triphosphate + PA(i-12:0/i-17:0) => CDP-DG(i-12:0/i-17:0) + Pyrophosphate; enzyme: Phosphatidate cytidylyltransferase 2 (CDS2); EC 2.7.7.41
5. CDP-DG(i-12:0/i-17:0) + Glycerol 3-phosphate => Cytidine monophosphate + PGP(i-12:0/i-17:0); enzyme: CDP-diacylglycerol--glycerol-3-phosphate 3-phosphatidyltransferase, mitochondrial (PGS1); EC 2.7.8.5
6. PGP(i-12:0/i-17:0) + Water => PG(i-12:0/i-17:0) + Phosphate; enzyme: Phosphatidylglycerophosphatase and protein-tyrosine phosphatase 1 (PTPMT1)
7. PG(i-12:0/i-17:0) + CDP-DG(a-25:0/a-13:0) => Cytidine monophosphate + CL(i-12:0/i-17:0/a-25:0/a-13:0); enzyme: Cardiolipin synthase (CRLS1)

Linked pathways
Glycolysis via Dihydroxyacetone phosphate

Proteins
Phosphatidate cytidylyltransferase 2 (CDS2, O95674); Cardiolipin synthase (CRLS1, Q9UJA2); CDP-diacylglycerol--glycerol-3-phosphate 3-phosphatidyltransferase, mitochondrial (PGS1, Q32NB8); Glycerol-3-phosphate acyltransferase 1, mitochondrial (GPAM, Q9HCL2); Glycerol-3-phosphate dehydrogenase [NAD(+)], cytoplasmic (GPD1, P21695); Phosphatidylglycerophosphatase and protein-tyrosine phosphatase 1 (PTPMT1, Q8WUK0); 1-acyl-sn-glycerol-3-phosphate acyltransferase epsilon (AGPAT5, Q9NUQ2)

Metabolites
CDP-DG(a-25:0/a-13:0); CDP-DG(i-12:0/i-17:0); CL(i-12:0/i-17:0/a-25:0/a-13:0); Coenzyme A; Cytidine monophosphate; Cytidine triphosphate; Dihydroxyacetone phosphate; Glycerol 3-phosphate; Hydrogen Ion; Isododecanoyl-CoA; Isoheptadecanoyl-CoA; LPA(i-12:0/0:0); NAD; NADH; PA(i-12:0/i-17:0); PG(i-12:0/i-17:0); PGP(i-12:0/i-17:0); Phosphate; Pyrophosphate; Water

References
PMID 16678169, PMID 21173190, PMID 22409430, PMID 18238778, PMID 16460752, PMID 24549054, PMID 7772607, PMID 14702039, PMID 17974005